One subsystem of L_lactis_310 (DriesClose/Validation-PaRMMoSaHN), a genome-scale metabolic model of an organism or community that the file does not name: 19 reactions and 2 genes.

reaction | equation | compartment | EC | gene rule | PMID
Succinyl-CoA:acetyl-CoA C-acyltransferase | CoA + 3-Oxoadipyl-CoA => Acetyl-CoA + Succinyl-CoA | cytosol | 2.3.1.9, 2.3.1.16 | MAHDIM_08525 or MAHDIM_10125 | -
acetyl-CoA:propanoyl-CoA 2-C-acetyltransferase | Acetyl-CoA + Propionyl-CoA <=> CoA + 2-Methylacetoacetyl-CoA | cytosol | 2.3.1.9, 2.3.1.16 | MAHDIM_08525 or MAHDIM_10125 | -
butanoyl-CoA:acetyl-CoA C-butanoyltransferase | Acetyl-CoA + Butyryl-CoA <=> CoA + 3-Oxohexanoyl-CoA | cytosol | 2.3.1.9, 2.3.1.16 | MAHDIM_08525 or MAHDIM_10125 | -
Octanoyl-CoA:acetyl-CoA C-acyltransferase | Acetyl-CoA + Octanoyl-CoA <=> CoA + 3-Oxodecanoyl-CoA | cytosol | 2.3.1.9, 2.3.1.16 | MAHDIM_08525 or MAHDIM_10125 | -
myristoyl-CoA:acetylCoA C-myristoyltransferase | Acetyl-CoA + Myristoyl-CoA <=> CoA + 3-Oxopalmitoyl-CoA | cytosol | 2.3.1.9, 2.3.1.16 | MAHDIM_08525 or MAHDIM_10125 | -
Decanoyl-CoA:acetyl-CoA C-acyltransferase | Acetyl-CoA + Decanoyl-CoA <=> CoA + 3-Oxododecanoyl-CoA | cytosol | 2.3.1.9, 2.3.1.16 | MAHDIM_08525 or MAHDIM_10125 | -
Hexanoyl-CoA:acetyl-CoA C-acyltransferase | Acetyl-CoA + Hexanoyl-CoA <=> CoA + 3-Oxooctanoyl-CoA | cytosol | 2.3.1.9, 2.3.1.16 | MAHDIM_08525 or MAHDIM_10125 | -
rxn03796 | CoA + Benzoyl acetyl-CoA <=> H+ + Acetyl-CoA + Benzoyl-CoA | cytosol | 2.3.1.9, 2.3.1.16 | MAHDIM_08525 or MAHDIM_10125 | -
Acyl-CoA:acetyl-CoA C-acyltransferase | Acetyl-CoA + Acyl-CoA <=> CoA + 3-Oxoacyl-CoA | cytosol | 2.3.1.9, 2.3.1.16 | MAHDIM_08525 or MAHDIM_10125 | -
Lauroyl-CoA:acetyl-CoA C-acyltransferase | Acetyl-CoA + Lauroyl-CoA <=> CoA + 3-Oxotetradecanoyl-CoA | cytosol | 2.3.1.9, 2.3.1.16 | MAHDIM_08525 or MAHDIM_10125 | -
rxn07681 | Acetyl-CoA + OPC6-CoA <=> CoA + 3-Oxo-OPC8-CoA | cytosol | 2.3.1.9, 2.3.1.16 | MAHDIM_08525 or MAHDIM_10125 | -
rxn07685 | Acetyl-CoA + OPC4-CoA <=> CoA + 3-Oxo-OPC6-CoA | cytosol | 2.3.1.9, 2.3.1.16 | MAHDIM_08525 or MAHDIM_10125 | -
rxn07689 | Acetyl-CoA + (+)-7-Isojasmonic acid CoA <=> CoA + 3-Oxo-OPC4-CoA | cytosol | 2.3.1.9, 2.3.1.16 | MAHDIM_08525 or MAHDIM_10125 | -
rxn07727 | Acetyl-CoA + (4Z,7Z,10Z,13Z,16Z,19Z)-Docosahexaenoyl-CoA <=> CoA + (6Z,9Z,12Z,15Z,18Z,21Z)-3-Oxotetracosahexa-6,9,12,15,18,21-enoyl-CoA | cytosol | 2.3.1.9, 2.3.1.16 | MAHDIM_08525 or MAHDIM_10125 | -
rxn07743 | Acetyl-CoA + (4Z,7Z,10Z,13Z,16Z)-Docosapentaenoyl-CoA <=> CoA + (6Z,9Z,12Z,15Z,18Z)-3-Oxotetracosapenta-6,9,12,15,18-enoyl-CoA | cytosol | 2.3.1.9, 2.3.1.16 | MAHDIM_08525 or MAHDIM_10125 | -
7-methyl-3-oxo-6-octenoyl-CoA:acetyl-CoA C-acyltransferase | CoA + 7-Methyl-3-oxo-6-octenoyl-CoA <=> Acetyl-CoA + 5-Methylhex-4-enoyl-CoA | cytosol | 2.3.1.9, 2.3.1.16 | MAHDIM_08525 or MAHDIM_10125 | -
3-methylcrotonyl-CoA:acetyl-CoA C-acyltransferase | CoA + 5-Methyl-3-oxo-4-hexenoyl-CoA <=> H+ + Acetyl-CoA + Dimethylacryloyl-CoA | cytosol | 2.3.1.9, 2.3.1.16 | MAHDIM_08525 or MAHDIM_10125 | -
acetyl-CoA C-acyltransferase, putative / 3-ketoacyl-CoA thiolase, putative | CoA + 3alpha,7alpha-Dihydroxy-5beta-24-oxocholestanoyl-CoA => Propionyl-CoA + Chenodeoxyglycocholoyl-CoA | cytosol | 2.3.1.9, 2.3.1.16 | MAHDIM_08525 or MAHDIM_10125 | -
3-ketoacyl-CoA thiolase | CoA + 3-Oxostearoyl-CoA => H+ + Acetyl-CoA + Palmitoyl-CoA | cytosol | 2.3.1.9, 2.3.1.16 | MAHDIM_08525 or MAHDIM_10125 | -

Genes: MAHDIM_08525, MAHDIM_10125

Subsystem: fatty acid beta-oxidation (peroxisome, yeast)